Organism: Mus musculus
Category: Metabolite Pathway / Metabolic

Summary
A triglyceride (TG, triacylglycerol, TAG, or triacylglyceride) is an ester derived from glycerol and three fatty acids. Triglycerides are the main constituents of body fat in humans and other animals, as well as vegetable fat. They are also present in the blood to enable the bidirectional transference of adipose fat and blood glucose from the liver, and are a major component of human skin oils. (Wikipedia) De novo biosynthesis of triglycerides is also known as the phosphatidic acid pathway, and it is mainly associated with the liver and adipose tissue. All membrane-localized enzymes are coloured dark green in the image. First, dihydroxyacetone phosphate (or glycerone phosphate) from glycolysis is used by the cytosolic enzyme glycerol-3-phosphate dehydrogenase [NAD(+)] to synthesize sn-glycerol 3-phosphate. Second, the mitochondrial outer membrane enzyme glycerol-3-phosphate acyltransferase esterifies an acyl-group to the sn-1 position of sn-glycerol 3-phosphate to form 1-acyl-sn-glycerol 3-phosphate (lysophosphatidic acid or LPA). The next three steps are localized to the endoplasmic reticulum membrane. The enzyme 1-acyl-sn-glycerol-3-phosphate acyltransferase converts LPA into phosphatidic acid (1,2-diacyl-sn-glycerol 3-phosphate) by esterifying an acyl-group to the sn-2 position of the glycerol backbone. Next, magnesium-dependent phosphatidate phosphatase catalyzes the conversion of phosphatidic acid into diacylglycerol. Last, the enzyme diacylglycerol O-acyltransferase synthesizes triacylglycerol from diacylglycerol and a fatty acyl-CoA.

Proteins
Glycerol-3-phosphate dehydrogenase [NAD(+)], cytoplasmic (Gpd1, P13707); Glycerol-3-phosphate dehydrogenase [NAD(+)], cytoplasmic (Gpd1, Q5DTS5); Glycerol-3-phosphate acyltransferase; 1-acyl-sn-glycerol-3-phosphate acyltransferase

Genes in the diagram
Gpam, Agpat1, Lpin1, Dgat1

Metabolites
Coenzyme A; DG(19:0/i-21:0/0:0); Dihydroxyacetone phosphate; Docosanoyl-CoA; Glycerol 3-phosphate; Hydrogen Ion; Isoheneicosanoyl-CoA; LysoPA(19:0/0:0); NAD; NADH; Nonadecanoyl-CoA; PA(19:0/i-21:0); Phosphate; TG(19:0/i-21:0/22:0); Water

Reactions among these elements
1. Dihydroxyacetone phosphate + NADH => Glycerol 3-phosphate + NAD; catalysed by Glycerol-3-phosphate dehydrogenase [NAD(+)], cytoplasmic (Gpd1)
2. Nonadecanoyl-CoA + Glycerol 3-phosphate => Coenzyme A + LysoPA(19:0/0:0); catalysed by Glycerol-3-phosphate acyltransferase (Gpam), glycerol-3-phosphate acyltransferase
3. LysoPA(19:0/0:0) + Isoheneicosanoyl-CoA => Coenzyme A + PA(19:0/i-21:0); catalysed by 1-Acyl-sn-glycerol-3-phosphate acyltransferase (Agpat2)
4. PA(19:0/i-21:0) + Water => DG(19:0/i-21:0/0:0) + Phosphate; catalysed by Phosphatidate phosphatase (Lpin1)
5. DG(19:0/i-21:0/0:0) + Docosanoyl-CoA => TG(19:0/i-21:0/22:0) + Coenzyme A; catalysed by Diacylglycerol O-acyltransferase

References
PMID 3027100, PMID 3755721, PMID 3015943, PMID 1721057, PMID 16682971, PMID 16141072, PMID 9299423, PMID 14656967, PMID 15367102, PMID 11792863, PMID 11138012, PMID 9789033

Pathway: De Novo Triacylglycerol Biosynthesis TG(19:0/i-21:0/22:0) (SMP0140473)